akk_GCF_023516715.1 (Zhangjyfree/fast-mic-manuscript): GDP-mannose biosynthesis
Organism: an organism or community that the file does not name
5 reactions and 2 genes.

1. D-glucose-6-phosphate aldose-ketose-isomerase (rxn00558_c0), EC 5.3.1.9
   D-glucose-6-phosphate <=> D-fructose-6-phosphate  (cytosol)
   Genes: NZ_JAMGSI010000001_1_848
   KEGG R00771; MetaNetX MNXR106678

2. beta-D-Glucose 6-phosphate ketol-isomerase (rxn02380_c0), EC 5.3.1.9
   beta-D-Glucose 6-phosphate <=> D-fructose-6-phosphate  (cytosol)
   Genes: NZ_JAMGSI010000001_1_848

3. D-Mannose 6-phosphate 1,6-phosphomutase (rxn01329_c0), EC 5.4.2.8
   D-mannose-6-phosphate <=> D-Mannose1-phosphate  (cytosol)
   Genes: NZ_JAMGSI010000001_1_1512
   KEGG R01818; MetaNetX MNXR101729

4. alpha-D-Glucose 6-phosphate ketol-isomerase (rxn01977_c0), EC 5.3.1.9
   D-glucose-6-phosphate <=> beta-D-Glucose 6-phosphate  (cytosol)
   Genes: NZ_JAMGSI010000001_1_848

5. alpha-D-Glucose 6-phosphate ketol-isomerase (rxn15364_c0), EC 5.3.1.9
   6-O-phosphonato-alpha-D-glucopyranose <=> 6-O-phosphonato-beta-D-fructofuranose  (cytosol)
   Genes: NZ_JAMGSI010000001_1_848

Genes: NZ_JAMGSI010000001_1_848, NZ_JAMGSI010000001_1_1512